Fatty acid synthesis in Shigella flexneri 2850 71
Subsystem of AGORA2 Shigella flexneri 2850 71, a genome-scale metabolic model of Shigella flexneri 2850 71, version 2.01. It holds 127 reactions and 9 genes.

1. 10-methyl-trans-undec-2-enoyl-ACPNAD+ oxidoreductase (A-specific) (EAR10M11x), EC 1.3.1.9
   10-methyl-trans-undec-2-enoyl-ACP + H+ + NADH -> 10-methyl-undecanoyl-ACP + NAD+  (cytosol)
   Genes: BE84_RS07575

2. 10-methyl-undecanoyl-ACPmalonyl-[acyl-carrier-protein] C-acyltransferase (decarboxylating) (3OAS10M11), EC 2.3.1.41
   10-methyl-undecanoyl-ACP + H+ + Malonyl-[acyl-carrier protein] -> 12-methyl-3-oxo-tridecanoyl-ACP + acyl carrier protein + CO2  (cytosol)
   Genes: BE84_RS06425 and BE84_RS06445

3. 12-methyl-3-oxo-tridecanoyl-ACPNADP+ oxidoreductase (3OAR12M13), EC 1.1.1.100
   12-methyl-3-oxo-tridecanoyl-ACP + H+ + NADPH <-> 12-methyl-3-hydroxy-tridecanoyl-ACP + NADP+  (cytosol)
   Genes: BE84_RS24810 or BE84_RS06435

4. Fatty-acyl-ACP synthase (n-C14:0ACP), reversed (FAS140ACPrev)
   acyl carrier protein + CO2 + H2O + Myristoyl-ACP (n-C14:0ACP) + 2 NADP+ -> Dodecanoyl-ACP (n-C12:0ACP) + 3 H+ + Malonyl-[acyl-carrier protein] + 2 NADPH  (cytosol)

5. 3-oxoacyl-[acyl-carrier-protein] synthase (n-C14:0) (3OAS140), EC 2.3.1.41
   Dodecanoyl-ACP (n-C12:0ACP) + H+ + Malonyl-[acyl-carrier protein] -> 3-Oxotetradecanoyl-[acyl-carrier protein] + acyl carrier protein + CO2  (cytosol)
   Genes: (BE84_RS06445 and BE84_RS06425) or BE84_RS14010

6. 3-oxoacyl-[acyl-carrier-protein] reductase (n-C14:0) (3OAR140), EC 1.1.1.100
   3-Oxotetradecanoyl-[acyl-carrier protein] + H+ + NADPH <-> (R)-3-Hydroxytetradecanoyl-[acyl-carrier protein] + NADP+  (cytosol)
   Genes: BE84_RS06435 or BE84_RS24810

7. 3-hydroxyacyl-[acyl-carrier-protein] dehydratase (n-C14:0) (3HAD140), EC 4.2.1.59
   (R)-3-Hydroxytetradecanoyl-[acyl-carrier protein] -> H2O + trans-Tetradec-2-enoyl-[acyl-carrier protein]  (cytosol)

8. enoyl-[acyl-carrier-protein] reductase (NADH) (n-C14:0) (EAR140x), EC 1.3.1.9
   H+ + NADH + trans-Tetradec-2-enoyl-[acyl-carrier protein] -> Myristoyl-ACP (n-C14:0ACP) + NAD+  (cytosol)
   Genes: BE84_RS07575

9. 3-oxoacyl-[acyl-carrier-protein] synthase (n-C16:0) (3OAS160), EC 2.3.1.41
   H+ + Malonyl-[acyl-carrier protein] + Myristoyl-ACP (n-C14:0ACP) -> 3-Oxohexadecanoyl-[acyl-carrier protein] + acyl carrier protein + CO2  (cytosol)
   Genes: (BE84_RS06445 and BE84_RS06425) or BE84_RS14010

10. 3-oxoacyl-[acyl-carrier-protein] reductase (n-C16:0) (3OAR160), EC 1.1.1.100
   3-Oxohexadecanoyl-[acyl-carrier protein] + H+ + NADPH <-> R-3-hydroxypalmitoyl-[acyl-carrier protein] + NADP+  (cytosol)
   Genes: BE84_RS06435 or BE84_RS24810

11. 3-hydroxyacyl-[acyl-carrier-protein] dehydratase (n-C16:0) (3HAD160), EC 4.2.1.59
   R-3-hydroxypalmitoyl-[acyl-carrier protein] -> H2O + trans-Hexadec-2-enoyl-[acyl-carrier protein]  (cytosol)

12. enoyl-[acyl-carrier-protein] reductase (NADH) (n-C16:0) (EAR160x), EC 1.3.1.9
   H+ + NADH + trans-Hexadec-2-enoyl-[acyl-carrier protein] -> NAD+ + Palmitoyl-ACP (n-C16:0ACP)  (cytosol)
   Genes: BE84_RS07575

13. 3-oxoacyl-[acyl-carrier-protein] synthase (n-C18:0) (3OAS180), EC 2.3.1.41
   H+ + Malonyl-[acyl-carrier protein] + Palmitoyl-ACP (n-C16:0ACP) -> 3-Oxooctadecanoyl-[acyl-carrier protein] + acyl carrier protein + CO2  (cytosol)
   Genes: BE84_RS06425 and BE84_RS06445

14. 3-oxoacyl-[acyl-carrier-protein] reductase (n-C18:0) (3OAR180), EC 1.1.1.100
   3-Oxooctadecanoyl-[acyl-carrier protein] + H+ + NADPH <-> (R)-3-Hydroxyoctadecanoyl-[acyl-carrier protein] + NADP+  (cytosol)
   Genes: BE84_RS06435 or BE84_RS24810

15. 3-hydroxyacyl-[acyl-carrier-protein] dehydratase (n-C18:0) (3HAD180), EC 4.2.1.59
   (R)-3-Hydroxyoctadecanoyl-[acyl-carrier protein] -> H2O + trans-octadec-2-enoyl-[acyl-carrier protein]  (cytosol)

16. enoyl-[acyl-carrier-protein] reductase (NADH) (n-C18:0) (EAR180x), EC 1.3.1.9
   H+ + NADH + trans-octadec-2-enoyl-[acyl-carrier protein] -> NAD+ + Octadecanoyl-ACP (n-C18:0ACP)  (cytosol)
   Genes: BE84_RS07575

17. 3-oxoacyl-[acyl-carrier-protein] synthase (n-C10:0) (3OAS100), EC 2.3.1.41
   H+ + Malonyl-[acyl-carrier protein] + Octanoyl-ACP (n-C8:0ACP) -> 3-Oxodecanoyl-[acyl-carrier protein] + acyl carrier protein + CO2  (cytosol)
   Genes: (BE84_RS06425 and BE84_RS06445) or BE84_RS14010

18. 3-oxoacyl-[acyl-carrier-protein] reductase (n-C10:0) (3OAR100), EC 1.1.1.100
   3-Oxodecanoyl-[acyl-carrier protein] + H+ + NADPH <-> (R)-3-Hydroxydecanoyl-[acyl-carrier protein] + NADP+  (cytosol)
   Genes: BE84_RS06435 or BE84_RS24810

19. 3-hydroxyacyl-[acyl-carrier-protein] dehydratase (n-C10:0) (3HAD100), EC 4.2.1.59
   (R)-3-Hydroxydecanoyl-[acyl-carrier protein] -> H2O + trans-Dec-2-enoyl-[acyl-carrier protein]  (cytosol)

20. enoyl-[acyl-carrier-protein] reductase (NADH) (n-C10:0) (EAR100x), EC 1.3.1.9
   H+ + NADH + trans-Dec-2-enoyl-[acyl-carrier protein] -> Decanoyl-ACP (n-C10:0ACP) + NAD+  (cytosol)
   Genes: BE84_RS07575

21. 3-oxoacyl-[acyl-carrier-protein] synthase (n-C12:0) (3OAS120), EC 2.3.1.41
   Decanoyl-ACP (n-C10:0ACP) + H+ + Malonyl-[acyl-carrier protein] -> 3-Oxododecanoyl-[acyl-carrier protein] + acyl carrier protein + CO2  (cytosol)
   Genes: (BE84_RS06445 and BE84_RS06425) or BE84_RS14010

22. 3-oxoacyl-[acyl-carrier-protein] reductase (n-C12:0) (3OAR120), EC 1.1.1.100
   3-Oxododecanoyl-[acyl-carrier protein] + H+ + NADPH <-> (R)-3-Hydroxydodecanoyl-[acyl-carrier protein] + NADP+  (cytosol)
   Genes: BE84_RS06435 or BE84_RS24810

23. 3-hydroxyacyl-[acyl-carrier-protein] dehydratase (n-C12:0) (3HAD120), EC 4.2.1.59
   (R)-3-Hydroxydodecanoyl-[acyl-carrier protein] -> H2O + trans-Dodec-2-enoyl-[acyl-carrier protein]  (cytosol)

24. enoyl-[acyl-carrier-protein] reductase (NADH) (n-C12:0) (EAR120x), EC 1.3.1.9
   H+ + NADH + trans-Dodec-2-enoyl-[acyl-carrier protein] -> Dodecanoyl-ACP (n-C12:0ACP) + NAD+  (cytosol)
   Genes: BE84_RS07575

25. 10-methyl-dodecanoyl-ACPmalonyl-[acyl-carrier-protein] C-acyltransferase (decarboxylating) (3OAS10M12), EC 2.3.1.41
   10-methyl-dodecanoyl-ACP + H+ + Malonyl-[acyl-carrier protein] -> 12-methyl-3-oxo-tetra-decanoyl-ACP + acyl carrier protein + CO2  (cytosol)
   Genes: BE84_RS06445 and BE84_RS06425

26. 12-methyl-3-oxo-tetra-decanoyl-ACPNADP+ oxidoreductase (3OAR12M14), EC 1.1.1.100
   12-methyl-3-oxo-tetra-decanoyl-ACP + H+ + NADPH <-> 12-methyl-3-hydroxy-tetra-decanoyl-ACP + NADP+  (cytosol)
   Genes: BE84_RS06435 or BE84_RS24810

27. 12-methyl-3-hydroxy-tetra-decanoyl-ACP hydro-lyase (3HAD12M14), EC 4.2.1.59
   12-methyl-3-hydroxy-tetra-decanoyl-ACP -> 12-methyl-trans-tetra-dec-2-enoyl-ACP + H2O  (cytosol)

28. 12-methyl-trans-tetra-dec-2-enoyl-ACPNAD+ oxidoreductase (A-specific) (EAR12M14x), EC 1.3.1.9
   12-methyl-trans-tetra-dec-2-enoyl-ACP + H+ + NADH -> 12-methyl-tetra-decanoyl-ACP + NAD+  (cytosol)
   Genes: BE84_RS07575

29. 12-methyl-tetra-decanoyl-ACPmalonyl-[acyl-carrier-protein] C-acyltransferase (decarboxylating) (3OAS12M14), EC 2.3.1.41
   12-methyl-tetra-decanoyl-ACP + H+ + Malonyl-[acyl-carrier protein] -> 14-methyl-3-oxo-hexa-decanoyl-ACP + acyl carrier protein + CO2  (cytosol)
   Genes: BE84_RS06425 and BE84_RS06445

30. 14-methyl-3-oxo-hexa-decanoyl-ACPNADP+ oxidoreductase (3OAR14M16), EC 1.1.1.100
   14-methyl-3-oxo-hexa-decanoyl-ACP + H+ + NADPH <-> 14-methyl-3-hydroxy-hexa-decanoyl-ACP + NADP+  (cytosol)
   Genes: BE84_RS06435 or BE84_RS24810

31. 14-methyl-3-hydroxy-hexa-decanoyl-ACP hydro-lyase (3HAD14M16), EC 4.2.1.59
   14-methyl-3-hydroxy-hexa-decanoyl-ACP -> 14-methyl-trans-hexa-dec-2-enoyl-ACP + H2O  (cytosol)

32. 14-methyl-trans-hexa-dec-2-enoyl-ACPNAD+ oxidoreductase (A-specific) (EAR14M16x), EC 1.3.1.9
   14-methyl-trans-hexa-dec-2-enoyl-ACP + H+ + NADH -> 14-methyl-hexa-decanoyl-ACP + NAD+  (cytosol)
   Genes: BE84_RS07575

33. 11-methyl-dodecanoyl-ACPmalonyl-[acyl-carrier-protein] C-acyltransferase (decarboxylating) (3OAS11M12), EC 2.3.1.41
   11-methyl-dodecanoyl-ACP + H+ + Malonyl-[acyl-carrier protein] -> 13-methyl-3-oxo-tetra-decanoyl-ACP + acyl carrier protein + CO2  (cytosol)
   Genes: BE84_RS06445 and BE84_RS06425

34. 13-methyl-3-oxo-tetra-decanoyl-ACPNADP+ oxidoreductase (3OAR13M14), EC 1.1.1.100
   13-methyl-3-oxo-tetra-decanoyl-ACP + H+ + NADPH <-> 13-methyl-3-hydroxy-tetra-decanoyl-ACP + NADP+  (cytosol)
   Genes: BE84_RS24810 or BE84_RS06435

35. 13-methyl-3-hydroxy-tetra-decanoyl-ACP hydro-lyase (3HAD13M14), EC 4.2.1.59
   13-methyl-3-hydroxy-tetra-decanoyl-ACP -> 13-methyl-trans-tetra-dec-2-enoyl-ACP + H2O  (cytosol)

36. 13-methyl-trans-tetra-dec-2-enoyl-ACPNAD+ oxidoreductase (A-specific) (EAR13M14x), EC 1.3.1.9
   13-methyl-trans-tetra-dec-2-enoyl-ACP + H+ + NADH -> 13-methyl-tetra-decanoyl-ACP + NAD+  (cytosol)
   Genes: BE84_RS07575

37. 13-methyl-tetra-decanoyl-ACPmalonyl-[acyl-carrier-protein] C-acyltransferase (decarboxylating) (3OAS13M14), EC 2.3.1.41
   13-methyl-tetra-decanoyl-ACP + H+ + Malonyl-[acyl-carrier protein] -> 15-methyl-3-oxo-hexa-decanoyl-ACP + acyl carrier protein + CO2  (cytosol)
   Genes: BE84_RS06425 and BE84_RS06445

38. 15-methyl-3-oxo-hexa-decanoyl-ACPNADP+ oxidoreductase (3OAR15M16), EC 1.1.1.100
   15-methyl-3-oxo-hexa-decanoyl-ACP + H+ + NADPH <-> 15-methyl-3-hydroxy-hexa-decanoyl-ACP + NADP+  (cytosol)
   Genes: BE84_RS06435 or BE84_RS24810

39. 15-methyl-3-hydroxy-hexa-decanoyl-ACP hydro-lyase (3HAD15M16), EC 4.2.1.59
   15-methyl-3-hydroxy-hexa-decanoyl-ACP -> 15-methyl-trans-hexa-dec-2-enoyl-ACP + H2O  (cytosol)

40. 15-methyl-trans-hexa-dec-2-enoyl-ACPNAD+ oxidoreductase (A-specific) (EAR15M16x), EC 1.3.1.9
   15-methyl-trans-hexa-dec-2-enoyl-ACP + H+ + NADH -> 15-methyl-hexa-decanoyl-ACP + NAD+  (cytosol)
   Genes: BE84_RS07575

41. 12-methyl-tridecanoyl-ACPmalonyl-[acyl-carrier-protein] C-acyltransferase (decarboxylating) (3OAS12M13), EC 2.3.1.41
   12-methyl-tridecanoyl-ACP + H+ + Malonyl-[acyl-carrier protein] -> 14-methyl-3-oxo-pentadecanoyl-ACP + acyl carrier protein + CO2  (cytosol)
   Genes: BE84_RS06425 and BE84_RS06445

42. 14-methyl-3-oxo-pentadecanoyl-ACPNADP+ oxidoreductase (3OAR14M15), EC 1.1.1.100
   14-methyl-3-oxo-pentadecanoyl-ACP + H+ + NADPH <-> 14-methyl-3-hydroxy-pentadecanoyl-ACP + NADP+  (cytosol)
   Genes: BE84_RS24810 or BE84_RS06435

43. 2-methylpropionyl-ACPmalonyl-[acyl-carrier-protein] C-acyltransferase (decarboxylating) (3OAS2M3), EC 2.3.1.41
   2-methylpropionyl-ACP,isobutyryl-ACP + H+ + Malonyl-[acyl-carrier protein] -> 4-methyl-3-oxo-pentanoyl-ACP + acyl carrier protein + CO2  (cytosol)
   Genes: BE84_RS06445 and BE84_RS06425

44. 4-methyl-3-oxo-pentanoyl-ACPNADP+ oxidoreductase (3OAR4M5), EC 1.1.1.100
   4-methyl-3-oxo-pentanoyl-ACP + H+ + NADPH <-> 4-methyl-3-hydroxy-pentanoyl-ACP + NADP+  (cytosol)
   Genes: BE84_RS06435 or BE84_RS24810

45. 3-methylbutanoyl-ACPmalonyl-[acyl-carrier-protein] C-acyltransferase (decarboxylating) (3OAS3M4), EC 2.3.1.41
   3-methylbutanoyl-ACP,isovaleryl-ACP + H+ + Malonyl-[acyl-carrier protein] -> 5-methyl-3-oxo-hexanoyl-ACP + acyl carrier protein + CO2  (cytosol)
   Genes: BE84_RS06445 and BE84_RS06425

46. 5-methyl-3-oxo-hexanoyl-ACPNADP+ oxidoreductase (3OAR5M6), EC 1.1.1.100
   5-methyl-3-oxo-hexanoyl-ACP + H+ + NADPH <-> 5-methyl-3-hydroxy-hexanoyl-ACP + NADP+  (cytosol)
   Genes: BE84_RS24810 or BE84_RS06435

47. 5-methyl-3-hydroxy-hexanoyl-ACP hydro-lyase (3HAD5M6), EC 4.2.1.59
   5-methyl-3-hydroxy-hexanoyl-ACP -> 5-methyl-trans-hex-2-enoyl-ACP + H2O  (cytosol)

48. 5-methyl-trans-hex-2-enoyl-ACPNAD+ oxidoreductase (A-specific) (EAR5M6x), EC 1.3.1.9
   5-methyl-trans-hex-2-enoyl-ACP + H+ + NADH -> 5-methyl-hexanoyl-ACP + NAD+  (cytosol)
   Genes: BE84_RS07575

49. 5-methyl-hexanoyl-ACPmalonyl-[acyl-carrier-protein] C-acyltransferase (decarboxylating) (3OAS5M6), EC 2.3.1.41
   5-methyl-hexanoyl-ACP + H+ + Malonyl-[acyl-carrier protein] -> 7-methyl-3-oxo-octanoyl-ACP + acyl carrier protein + CO2  (cytosol)
   Genes: BE84_RS06445 and BE84_RS06425

50. 7-methyl-3-oxo-octanoyl-ACPNADP+ oxidoreductase (3OAR7M8), EC 1.1.1.100
   7-methyl-3-oxo-octanoyl-ACP + H+ + NADPH <-> 7-methyl-3-hydroxy-octanoyl-ACP + NADP+  (cytosol)
   Genes: BE84_RS06435 or BE84_RS24810

51. 7-methyl-3-hydroxy-octanoyl-ACP hydro-lyase (3HAD7M8), EC 4.2.1.59
   7-methyl-3-hydroxy-octanoyl-ACP -> 7-methyl-trans-oct-2-enoyl-ACP + H2O  (cytosol)

52. 7-methyl-trans-oct-2-enoyl-ACPNAD+ oxidoreductase (A-specific) (EAR7M8x), EC 1.3.1.9
   7-methyl-trans-oct-2-enoyl-ACP + H+ + NADH -> 7-methyl-octanoyl-ACP + NAD+  (cytosol)
   Genes: BE84_RS07575

53. 7-methyl-octanoyl-ACPmalonyl-[acyl-carrier-protein] C-acyltransferase (decarboxylating) (3OAS7M8), EC 2.3.1.41
   7-methyl-octanoyl-ACP + H+ + Malonyl-[acyl-carrier protein] -> 9-methyl-3-oxo-decanoyl-ACP + acyl carrier protein + CO2  (cytosol)
   Genes: BE84_RS06445 and BE84_RS06425

54. 9-methyl-3-oxo-decanoyl-ACPNADP+ oxidoreductase (3OAR9M10), EC 1.1.1.100
   9-methyl-3-oxo-decanoyl-ACP + H+ + NADPH <-> 9-methyl-3-hydroxy-decanoyl-ACP + NADP+  (cytosol)
   Genes: BE84_RS06435 or BE84_RS24810

55. 9-methyl-3-hydroxy-decanoyl-ACP hydro-lyase (3HAD9M10), EC 4.2.1.59
   9-methyl-3-hydroxy-decanoyl-ACP -> 9-methyl-trans-dec-2-enoyl-ACP + H2O  (cytosol)

56. 9-methyl-trans-dec-2-enoyl-ACPNAD+ oxidoreductase (A-specific) (EAR9M10x), EC 1.3.1.9
   9-methyl-trans-dec-2-enoyl-ACP + H+ + NADH -> 9-methyl-decanoyl-ACP + NAD+  (cytosol)
   Genes: BE84_RS07575

57. 9-methyl-decanoyl-ACPmalonyl-[acyl-carrier-protein] C-acyltransferase (decarboxylating) (3OAS9M10), EC 2.3.1.41
   9-methyl-decanoyl-ACP + H+ + Malonyl-[acyl-carrier protein] -> 11-methyl-3-oxo-dodecanoyl-ACP + acyl carrier protein + CO2  (cytosol)
   Genes: BE84_RS06445 and BE84_RS06425

58. 11-methyl-3-oxo-dodecanoyl-ACPNADP+ oxidoreductase (3OAR11M12), EC 1.1.1.100
   11-methyl-3-oxo-dodecanoyl-ACP + H+ + NADPH <-> 11-methyl-3-hydroxy-dodecanoyl-ACP + NADP+  (cytosol)
   Genes: BE84_RS24810 or BE84_RS06435

59. 11-methyl-3-hydroxy-dodecanoyl-ACP hydro-lyase (3HAD11M12), EC 4.2.1.59
   11-methyl-3-hydroxy-dodecanoyl-ACP -> 11-methyl-trans-dodec-2-enoyl-ACP + H2O  (cytosol)

60. 11-methyl-trans-dodec-2-enoyl-ACPNAD+ oxidoreductase (A-specific) (EAR11M12x), EC 1.3.1.9
   11-methyl-trans-dodec-2-enoyl-ACP + H+ + NADH -> 11-methyl-dodecanoyl-ACP + NAD+  (cytosol)
   Genes: BE84_RS07575

61. 4-methyl-3-oxo-hexanoyl-ACPmalonyl-[acyl-carrier-protein] C-acyltransferase (decarboxylating) (3OAS4M3O6), EC 2.3.1.41
   2-methylbutanoyl-ACP,2-methylbutyryl-ACP + H+ + Malonyl-[acyl-carrier protein] -> 4-methyl-3-oxo-hexanoyl-ACP + acyl carrier protein + CO2  (cytosol)
   Genes: BE84_RS06445 and BE84_RS06425

62. 4-methyl-3-oxo-hexanoyl-ACPNADP+ oxidoreductase (3OAR4M6), EC 1.1.1.100
   4-methyl-3-oxo-hexanoyl-ACP + H+ + NADPH <-> 4-methyl-3-hydroxy-hexanoyl-ACP + NADP+  (cytosol)
   Genes: BE84_RS24810 or BE84_RS06435

63. 4-methyl-3-hydroxy-hexanoyl-ACP hydro-lyase (3HAD4M6), EC 4.2.1.59
   4-methyl-3-hydroxy-hexanoyl-ACP -> 4-methyl-trans-hex-2-enoyl-ACP + H2O  (cytosol)

64. 4-methyl-trans-hex-2-enoyl-ACPNAD+ oxidoreductase (A-specific) (EAR4M6x), EC 1.3.1.9
   4-methyl-trans-hex-2-enoyl-ACP + H+ + NADH -> 4-methyl-hexanoyl-ACP + NAD+  (cytosol)
   Genes: BE84_RS07575

65. 4-methyl-hexanoyl-ACPmalonyl-[acyl-carrier-protein] C-acyltransferase (decarboxylating) (3OAS4M6), EC 2.3.1.41
   4-methyl-hexanoyl-ACP + H+ + Malonyl-[acyl-carrier protein] -> 6-methyl-3-oxo-octanoyl-ACP + acyl carrier protein + CO2  (cytosol)
   Genes: BE84_RS06445 and BE84_RS06425

66. 6-methyl-3-oxo-octanoyl-ACPNADP+ oxidoreductase (3OAR6M8), EC 1.1.1.100
   6-methyl-3-oxo-octanoyl-ACP + H+ + NADPH <-> 6-methyl-3-hydroxy-octanoyl-ACP + NADP+  (cytosol)
   Genes: BE84_RS24810 or BE84_RS06435

67. 6-methyl-3-hydroxy-octanoyl-ACP hydro-lyase (3HAD6M8), EC 4.2.1.59
   6-methyl-3-hydroxy-octanoyl-ACP -> 6-methyl-trans-oct-2-enoyl-ACP + H2O  (cytosol)

68. 6-methyl-trans-oct-2-enoyl-ACPNAD+ oxidoreductase (A-specific) (EAR6M8x), EC 1.3.1.9
   6-methyl-trans-oct-2-enoyl-ACP + H+ + NADH -> 6-methyl-octanoyl-ACP + NAD+  (cytosol)
   Genes: BE84_RS07575

69. 6-methyl-octanoyl-ACPmalonyl-[acyl-carrier-protein] C-acyltransferase (decarboxylating) (3OAS6M8), EC 2.3.1.41
   6-methyl-octanoyl-ACP + H+ + Malonyl-[acyl-carrier protein] -> 8-methyl-3-oxo-decanoyl-ACP + acyl carrier protein + CO2  (cytosol)
   Genes: BE84_RS06445 and BE84_RS06425

70. 8-methyl-3-oxo-decanoyl-ACPNADP+ oxidoreductase (3OAR8M10), EC 1.1.1.100
   8-methyl-3-oxo-decanoyl-ACP + H+ + NADPH <-> 8-methyl-3-hydroxy-decanoyl-ACP + NADP+  (cytosol)
   Genes: BE84_RS06435 or BE84_RS24810

71. 8-methyl-3-hydroxy-decanoyl-ACP hydro-lyase (3HAD8M10), EC 4.2.1.59
   8-methyl-3-hydroxy-decanoyl-ACP -> 8-methyl-trans-dec-2-enoyl-ACP + H2O  (cytosol)

72. 8-methyl-trans-dec-2-enoyl-ACPNAD+ oxidoreductase (A-specific) (EAR8M10x), EC 1.3.1.9
   8-methyl-trans-dec-2-enoyl-ACP + H+ + NADH -> 8-methyl-decanoyl-ACP + NAD+  (cytosol)
   Genes: BE84_RS07575

73. 8-methyl-decanoyl-ACPmalonyl-[acyl-carrier-protein] C-acyltransferase (decarboxylating) (3OAS8M10), EC 2.3.1.41
   8-methyl-decanoyl-ACP + H+ + Malonyl-[acyl-carrier protein] -> 10-methyl-3-oxo-dodecanoyl-ACP + acyl carrier protein + CO2  (cytosol)
   Genes: BE84_RS06425 and BE84_RS06445

74. 10-methyl-3-oxo-dodecanoyl-ACPNADP+ oxidoreductase (3OAR10M12), EC 1.1.1.100
   10-methyl-3-oxo-dodecanoyl-ACP + H+ + NADPH <-> 10-methyl-3-hydroxy-dodecanoyl-ACP + NADP+  (cytosol)
   Genes: BE84_RS24810 or BE84_RS06435

75. 10-methyl-3-hydroxy-dodecanoyl-ACP hydro-lyase (3HAD10M12), EC 4.2.1.59
   10-methyl-3-hydroxy-dodecanoyl-ACP -> 10-methyl-trans-dodec-2-enoyl-ACP + H2O  (cytosol)

76. 10-methyl-trans-dodec-2-enoyl-ACPNAD+ oxidoreductase (A-specific) (EAR10M12x), EC 1.3.1.9
   10-methyl-trans-dodec-2-enoyl-ACP + H+ + NADH -> 10-methyl-dodecanoyl-ACP + NAD+  (cytosol)
   Genes: BE84_RS07575

77. 4-methyl-pentanoyl-ACPmalonyl-[acyl-carrier-protein] C-acyltransferase (decarboxylating) (3OAS4M5), EC 2.3.1.41
   4-methyl-pentanoyl-ACP + H+ + Malonyl-[acyl-carrier protein] -> 6-methyl-3-oxo-heptanoyl-ACP + acyl carrier protein + CO2  (cytosol)
   Genes: BE84_RS06425 and BE84_RS06445

78. 6-methyl-3-oxo-heptanoyl-ACPNADP+ oxidoreductase (3OAR6M7), EC 1.1.1.100
   6-methyl-3-oxo-heptanoyl-ACP + H+ + NADPH <-> 6-methyl-3-hydroxy-heptanoyl-ACP + NADP+  (cytosol)
   Genes: BE84_RS24810 or BE84_RS06435

79. 3-oxoacyl-[acyl-carrier-protein] synthase (n-C6:0) (3OAS60), EC 2.3.1.41
   Butyryl-ACP (n-C4:0ACP) + H+ + Malonyl-[acyl-carrier protein] -> 3-Oxohexanoyl-[acyl-carrier protein] + acyl carrier protein + CO2  (cytosol)
   Genes: (BE84_RS06445 and BE84_RS06425) or BE84_RS14010

80. 3-oxoacyl-[acyl-carrier-protein] reductase (n-C6:0) (3OAR60), EC 1.1.1.100
   3-Oxohexanoyl-[acyl-carrier protein] + H+ + NADPH <-> (R)-3-Hydroxyhexanoyl-[acyl-carrier protein] + NADP+  (cytosol)
   Genes: BE84_RS06435 or BE84_RS24810

81. 3-hydroxyacyl-[acyl-carrier-protein] dehydratase (n-C6:0) (3HAD60), EC 4.2.1.59
   (R)-3-Hydroxyhexanoyl-[acyl-carrier protein] -> H2O + trans-Hex-2-enoyl-[acyl-carrier protein]  (cytosol)

82. enoyl-[acyl-carrier-protein] reductase (NADH) (n-C6:0) (EAR60x), EC 1.3.1.9
   H+ + NADH + trans-Hex-2-enoyl-[acyl-carrier protein] -> Hexanoyl-ACP (n-C6:0ACP) + NAD+  (cytosol)
   Genes: BE84_RS07575

83. 3-oxoacyl-[acyl-carrier-protein] synthase (n-C8:0) (3OAS80), EC 2.3.1.41
   H+ + Hexanoyl-ACP (n-C6:0ACP) + Malonyl-[acyl-carrier protein] -> 3-Oxooctanoyl-[acyl-carrier protein] + acyl carrier protein + CO2  (cytosol)
   Genes: (BE84_RS06425 and BE84_RS06445) or BE84_RS14010

84. 3-oxoacyl-[acyl-carrier-protein] reductase (n-C8:0) (3OAR80), EC 1.1.1.100
   3-Oxooctanoyl-[acyl-carrier protein] + H+ + NADPH <-> (R)-3-Hydroxyoctanoyl-[acyl-carrier protein] + NADP+  (cytosol)
   Genes: BE84_RS24810 or BE84_RS06435

85. 3-hydroxyacyl-[acyl-carrier-protein] dehydratase (n-C8:0) (3HAD80), EC 4.2.1.59
   (R)-3-Hydroxyoctanoyl-[acyl-carrier protein] -> H2O + trans-Oct-2-enoyl-[acyl-carrier protein]  (cytosol)

86. enoyl-[acyl-carrier-protein] reductase (NADH) (n-C8:0) (EAR80x), EC 1.3.1.9
   H+ + NADH + trans-Oct-2-enoyl-[acyl-carrier protein] -> NAD+ + Octanoyl-ACP (n-C8:0ACP)  (cytosol)
   Genes: BE84_RS07575

87. 6-methyl-heptanoyl-ACPmalonyl-[acyl-carrier-protein] C-acyltransferase (decarboxylating) (3OAS6M7), EC 2.3.1.41
   6-methyl-heptanoyl-ACP + H+ + Malonyl-[acyl-carrier protein] -> 8-methyl-3-oxo-nonanoyl-ACP + acyl carrier protein + CO2  (cytosol)
   Genes: BE84_RS06425 and BE84_RS06445

88. 8-methyl-3-oxo-nonanoyl-ACPNADP+ oxidoreductase (3OAR8M9), EC 1.1.1.100
   8-methyl-3-oxo-nonanoyl-ACP + H+ + NADPH <-> 8-methyl-3-hydroxy-nonanoyl-ACP + NADP+  (cytosol)
   Genes: BE84_RS06435 or BE84_RS24810

89. 8-methyl-nonanoyl-ACPmalonyl-[acyl-carrier-protein] C-acyltransferase (decarboxylating) (3OAS8M9), EC 2.3.1.41
   8-methyl-nonanoyl-ACP + H+ + Malonyl-[acyl-carrier protein] -> 10-methyl-3-oxo-undecanoyl-ACP + acyl carrier protein + CO2  (cytosol)
   Genes: BE84_RS06425 and BE84_RS06445

90. 10-methyl-3-oxo-undecanoyl-ACPNADP+ oxidoreductase (3OAR10M11), EC 1.1.1.100
   10-methyl-3-oxo-undecanoyl-ACP + H+ + NADPH <-> 10-methyl-3-hydroxy-undecanoyl-ACP + NADP+  (cytosol)
   Genes: BE84_RS06435 or BE84_RS24810

91. beta-ketoacyl-ACP synthase (KAS14), EC 2.3.1.41
   Acetyl-ACP + H+ + Malonyl-[acyl-carrier protein] -> acyl carrier protein + Acetoacetyl-ACP + CO2  (cytosol)
   Genes: (BE84_RS06425 and BE84_RS06445) or BE84_RS14010

92. 3-oxoacyl-[acyl-carrier-protein] reductase (n-C4:0) (3OAR40), EC 1.1.1.100
   Acetoacetyl-ACP + H+ + NADPH <-> (3R)-3-Hydroxyacyl-[acyl-carrier protein] + NADP+  (cytosol)
   Genes: BE84_RS24810 or BE84_RS06435

93. 3-hydroxyacyl-[acyl-carrier-protein] dehydratase (n-C4:0) (3HAD40), EC 4.2.1.59
   (3R)-3-Hydroxyacyl-[acyl-carrier protein] -> But-2-enoyl-[acyl-carrier protein] + H2O  (cytosol)

94. enoyl-[acyl-carrier-protein] reductase (NADH) (n-C4:0) (EAR40x), EC 1.3.1.9
   But-2-enoyl-[acyl-carrier protein] + H+ + NADH -> Butyryl-ACP (n-C4:0ACP) + NAD+  (cytosol)
   Genes: BE84_RS07575

95. 12-methyl-trans-tridec-2-enoyl-ACPNAD+ oxidoreductase (A-specific) (EAR12M13x), EC 1.3.1.9
   12-methyl-trans-tridec-2-enoyl-ACP + H+ + NADH -> 12-methyl-tridecanoyl-ACP + NAD+  (cytosol)
   Genes: BE84_RS07575

96. 14-methyl-trans-pentadec-2-enoyl-ACPNAD+ oxidoreductase (A-specific) (EAR14M15x), EC 1.3.1.9
   14-methyl-trans-pentadec-2-enoyl-ACP + H+ + NADH -> 14-methyl-pentadecanoyl-ACP + NAD+  (cytosol)
   Genes: BE84_RS07575

97. 4-methyl-trans-pent-2-enoyl-ACPNAD+ oxidoreductase (A-specific) (EAR4M5x), EC 1.3.1.9
   4-methyl-trans-pent-2-enoyl-ACP + H+ + NADH -> 4-methyl-pentanoyl-ACP + NAD+  (cytosol)
   Genes: BE84_RS07575

98. 6-methyl-trans-hept-2-enoyl-ACPNAD+ oxidoreductase (A-specific) (EAR6M7x), EC 1.3.1.9
   6-methyl-trans-hept-2-enoyl-ACP + H+ + NADH -> 6-methyl-heptanoyl-ACP + NAD+  (cytosol)
   Genes: BE84_RS07575

99. 8-methyl-trans-non-2-enoyl-ACPNAD+ oxidoreductase (A-specific) (EAR8M9x), EC 1.3.1.9
   8-methyl-trans-non-2-enoyl-ACP + H+ + NADH -> 8-methyl-nonanoyl-ACP + NAD+  (cytosol)
   Genes: BE84_RS07575

100. 3-hydroxyacyl-CoA dehydratase (3-hydroxyisobutyryl-CoA) (ECOAH12), EC 4.2.1.17
   2-Methylprop-2-enoyl-CoA + H2O -> (S)-3-Hydroxyisobutyryl-CoA  (cytosol)
   Genes: BE84_RS14095 or BE84_RS21185

101. 2-Methylprop-2-enoyl-CoA (2-Methylbut-2-enoyl-CoA) (ECOAH9), EC 4.2.1.17
   2-methylcrotonoyl-CoA(4-) + H2O <-> (2S,3S)-3-hydroxy-2-methylbutanoyl-CoA(4-)  (cytosol)
   Genes: BE84_RS21185 or BE84_RS14095

102. 3-hydroxyacyl-CoA dehydrogenase (2-Methylacetoacetyl-CoA) (HACD9), EC 1.1.1.35
   (2S,3S)-3-hydroxy-2-methylbutanoyl-CoA(4-) + NAD+ <-> 2-methylacetoacetyl-CoA(4-) + H+ + NADH  (cytosol)
   Genes: (BE84_RS14095 or BE84_RS21185) and unknown gene

103. Fatty-Acid- Coenzyme A Ligase (Tetradecanoate) (FACOAL140i), EC 6.2.1.3
   ATP + CoA + tetradecanoate (n-C14:0) -> AMP + Diphosphate + Tetradecanoyl-CoA (n-C14:0CoA)  (cytosol)
   Genes: BE84_RS08485

104. C160 Fatty Acid Activation (FACOAL160i), EC 6.2.1.3
   ATP + CoA + Hexadecanoate (n-C16:0) -> AMP + Palmitoyl-CoA (n-C16:0CoA) + Diphosphate  (cytosol)
   Genes: BE84_RS08485

105. Fatty-Acid- Coenzyme A Ligase (Hexadecenoate) (FACOAL161)
   ATP + CoA + Hexadecenoate (n-C16:1) <-> AMP + Hexadecenoyl-CoA (n-C16:1CoA) + Diphosphate  (cytosol)
   Genes: BE84_RS08485

106. C180 Fatty Acid Activation (FACOAL180i), EC 6.2.1.3
   ATP + CoA + octadecanoate (n-C18:0) -> AMP + Diphosphate + Stearoyl-CoA (n-C18:0CoA)  (cytosol)
   Genes: BE84_RS08485

107. C181 Fatty Acid Activation (FACOAL181i), EC 6.2.1.3
   ATP + CoA + octadecenoate (n-C18:1) -> AMP + Octadecenoyl-CoA (n-C18:1CoA) + Diphosphate  (cytosol)
   Genes: BE84_RS08485

108. fatty-acid--CoA ligase (ANTEISO15) (FACOALAI15), EC 6.2.1.3
   ATP + CoA + Fatty acid (Anteiso-C15:0) <-> fa4coa,Anteiso-C15:0 CoA Anteisopentadecanoyl-CoA + AMP + Diphosphate  (cytosol)
   Genes: BE84_RS08485

109. fatty-acid--CoA ligase (ANTEISO17) (FACOALAI17), EC 6.2.1.3
   ATP + CoA + Fatty acid (Anteiso-C17:0) <-> fa12coa,Anteiso-C17:0 CoA Anteisoheptadecanoyl-CoA + AMP + Diphosphate  (cytosol)
   Genes: BE84_RS08485

110. fatty-acid--CoA ligase (ISO14) (FACOALI14), EC 6.2.1.3
   ATP + CoA + Fatty acid (Iso-C14:0) <-> AMP + fa1coa,Iso-C14:0 CoA Isotetradecanoyl-CoA + Diphosphate  (cytosol)
   Genes: BE84_RS08485

111. fatty-acid--CoA ligase (ISO15) (FACOALI15), EC 6.2.1.3
   ATP + CoA + Fatty acid (Iso-C15:0) <-> AMP + fa3coa,Iso-C15:0 CoA Isopentadecanoyl-CoA + Diphosphate  (cytosol)
   Genes: BE84_RS08485

112. fatty-acid--CoA ligase (ISO16) (FACOALI16), EC 6.2.1.3
   ATP + CoA + Fatty acid (iso-C16:0) <-> AMP + fa6coa,Iso-C16:0 CoA Isohexadecanoyl-CoA + Diphosphate  (cytosol)
   Genes: BE84_RS08485

113. fatty-acid--CoA ligase (ISO17) (FACOALI17), EC 6.2.1.3
   ATP + CoA + Fatty acid (Iso-C17:0) <-> AMP + fa11coa, Iso-C17:0 CoA Isoheptadecanoyl-CoA + Diphosphate  (cytosol)
   Genes: BE84_RS08485

114. 3-hydroxyacyl-CoA dehydrogenase (acetoacetyl-CoA) (HACD1), EC 1.1.1.35
   Acetoacetyl-CoA + H+ + NADH <-> (S)-3-hydroxybutanoyl-CoA(4-) + NAD+  (cytosol)
   Genes: (BE84_RS14095 or BE84_RS21185) and unknown gene

115. 3-hydroxyacyl-CoA dehydratase (3-hydroxybutanoyl-CoA) (ECOAH1), EC 4.2.1.17
   (S)-3-hydroxybutanoyl-CoA(4-) <-> crotonoyl-CoA(4-) + H2O  (cytosol)
   Genes: BE84_RS21185 or BE84_RS14095

116. 3-hydroxyacyl-CoA dehydrogenase (3-oxohexanoyl-CoA) (HACD2), EC 1.1.1.35
   3-Oxohexanoyl-CoA + H+ + NADH <-> (S)-3-Hydroxyhexanoyl-CoA + NAD+  (cytosol)
   Genes: unknown gene and (BE84_RS21185 or BE84_RS14095)

117. 3-hydroxyacyl-CoA dehydrogenase (3-oxooctanoyl-CoA) (HACD3), EC 1.1.1.35
   3-Oxooctanoyl-CoA + H+ + NADH <-> (S)-3-Hydroxyoctanoyl-CoA + NAD+  (cytosol)
   Genes: unknown gene and (BE84_RS14095 or BE84_RS21185)

118. 3-hydroxyacyl-CoA dehydratase (3-hydroxyoctanoyl-CoA) (ECOAH3), EC 4.2.1.17
   (S)-3-Hydroxyoctanoyl-CoA <-> H2O + trans-Oct-2-enoyl-CoA  (cytosol)
   Genes: BE84_RS21185 or BE84_RS14095

119. 3-hydroxyacyl-CoA dehydrogenase (3-oxodecanoyl-CoA) (HACD4), EC 1.1.1.35
   3-Oxodecanoyl-CoA + H+ + NADH <-> (S)-3-Hydroxydecanoyl-CoA + NAD+  (cytosol)
   Genes: unknown gene and (BE84_RS21185 or BE84_RS14095)

120. 3-hydroxyacyl-CoA dehydratase (3-hydroxydecanoyl-CoA) (ECOAH4), EC 4.2.1.17
   (S)-3-Hydroxydecanoyl-CoA <-> trans-Dec-2-enoyl-CoA + H2O  (cytosol)
   Genes: BE84_RS14095 or BE84_RS21185

121. 3-hydroxyacyl-CoA dehydrogenase (3-oxododecanoyl-CoA) (HACD5), EC 1.1.1.35
   3-Oxododecanoyl-CoA + H+ + NADH <-> (S)-3-Hydroxydodecanoyl-CoA + NAD+  (cytosol)
   Genes: (BE84_RS14095 or BE84_RS21185) and unknown gene

122. 3-hydroxyacyl-CoA dehydratase (3-hydroxydodecanoyl-CoA) (ECOAH5), EC 4.2.1.17
   (S)-3-Hydroxydodecanoyl-CoA <-> trans-Dodec-2-enoyl-CoA + H2O  (cytosol)
   Genes: BE84_RS14095 or BE84_RS21185

123. 3-hydroxyacyl-CoA dehydrogenase (3-oxotetradecanoyl-CoA) (HACD6), EC 1.1.1.35
   3-Oxotetradecanoyl-CoA + H+ + NADH <-> (S)-3-Hydroxytetradecanoyl-CoA + NAD+  (cytosol)
   Genes: unknown gene and (BE84_RS14095 or BE84_RS21185)

124. 3-hydroxyacyl-CoA dehydratase (3-hydroxytetradecanoyl-CoA) (ECOAH6), EC 4.2.1.17
   (S)-3-Hydroxytetradecanoyl-CoA <-> H2O + trans-Tetradec-2-enoyl-CoA  (cytosol)
   Genes: BE84_RS21185 or BE84_RS14095

125. 3-hydroxyacyl-CoA dehydrogenase (3-oxohexadecanoyl-CoA) (HACD7), EC 1.1.1.35
   3-oxopalmitoyl-CoA(4-) + H+ + NADH <-> (S)-3-Hydroxyhexadecanoyl-CoA + NAD+  (cytosol)
   Genes: unknown gene and (BE84_RS21185 or BE84_RS14095)

126. 3-hydroxyacyl-CoA dehydratase (3-hydroxyhexadecanoyl-CoA) (ECOAH7), EC 4.2.1.17
   (S)-3-Hydroxyhexadecanoyl-CoA <-> H2O + trans-Hexadec-2-enoyl-CoA  (cytosol)
   Genes: BE84_RS21185 or BE84_RS14095

127. 3-hydroxyadipyl-CoA dehydrogenase (NADH) (HADPCOADH3), EC 1.1.1.35
   (3S)-3-Hydroxyadipyl-CoA + NAD+ -> H+ + NADH + 3-Oxoadipyl-CoA  (cytosol)
   Genes: unknown gene and (BE84_RS14095 or BE84_RS21185)

Genes: BE84_RS06435, BE84_RS24810, BE84_RS06425, BE84_RS06445, BE84_RS14010, BE84_RS07575, BE84_RS21185, BE84_RS14095, BE84_RS08485